Gut microbiome atlas model msp_0697: Arginine and proline metabolism
Organism: Clostridium sp. CAG:221 (metagenomic species pangenome msp_0697)
23 reactions.
The model file names no subsystems; reactions are grouped by the subsystem or pathway that their identifiers have in BiGG, VMH, KEGG or MetaCyc, so a group may be only a fragment of its pathway.

reaction | equation | compartment | EC | gene rule | PMID
L-Arginine amidinohydrolase | H2O + L-Arginine -> Ornithine + Urea | cytosol | 3.5.3.1 | - | -
L-Ornithine carboxy-lyase | Ornithine + H+ -> CO2 + Putrescine | cytosol | 4.1.1.17 | - | -
Acetyl-CoA:alkane-alpha,omega-diamine N-acetyltransferase | Acetyl-CoA + Putrescine -> CoA + H+ + N-Acetylputrescine | cytosol | 2.3.1.57 | - | -
putrescine:2-oxoglutarate aminotransferase | 2-Oxoglutarate + Putrescine <-> L-Glutamate + 4-Aminobutanal | cytosol | 2.6.1.29, 2.6.1.82 | - | -
ATP:L-glutamate 5-phosphotransferase | ATP + L-Glutamate + H+ <-> ADP + L-Glutamyl 5-phosphate | cytosol | 2.7.2.11 | - | -
L-Glutamate-5-semialdehyde:NADP+ 5-oxidoreductase (phosphorylationg) | NADP + Phosphate + L-Glutamate5-semialdehyde <-> NADPH + L-Glutamyl 5-phosphate | cytosol | 1.2.1.41 | - | -
Acetyl-CoA:L-glutamate N-acetyltransferase | Acetyl-CoA + L-Glutamate -> CoA + H+ + N-Acetyl-L-glutamate | cytosol | 2.3.1.1 | - | -
N2-Acetyl-L-ornithine:L-glutamate N-acetyltransferase | L-Glutamate + N-Acetylornithine <-> Ornithine + N-Acetyl-L-glutamate | cytosol | 2.3.1.35 | - | -
Carbamoyl-phosphate:L-ornithine carbamoyltransferase | Ornithine + Carbamoylphosphate -> Phosphate + 2 H+ + Citrulline | cytosol | 2.1.3.3 | - | -
ATP:N-acetyl-L-glutamate 5-phosphotransferase | ATP + H+ + N-Acetyl-L-glutamate <-> ADP + n-acetylglutamyl-phosphate | cytosol | 2.7.2.8 | - | -
N-Acetyl-L-glutamate-5-semialdehyde:NADP+ 5-oxidoreductase | NADP + Phosphate + 2-Acetamido-5-oxopentanoate <-> NADPH + n-acetylglutamyl-phosphate | cytosol | 1.2.1.38 | - | -
N2-Acetyl-L-ornithine:2-oxoglutarate aminotransferase | 2-Oxoglutarate + N-Acetylornithine <-> L-Glutamate + 2-Acetamido-5-oxopentanoate | cytosol | 2.6.1.11 | - | -
4-Aminobutyraldehyde:NAD+ oxidoreductase | H2O + NADP + 4-Aminobutanal -> NADPH + 2 H+ + GABA | cytosol | 1.2.1.3 | - | -
4-aminobutanal:NAD+ 1-oxidoreductase | H2O + NAD + 4-Aminobutanal -> NADH + 2 H+ + GABA | cytosol | 1.2.1.19, 1.2.1.3 | - | -
L-Arginine carboxy-lyase | L-Arginine + H+ -> CO2 + Agmatine | cytosol | 4.1.1.19 | - | -
N-Carbamoylputrescine amidohydrolase | H2O + 2 H+ + N-Carbamoylputrescine -> CO2 + NH3 + Putrescine | cytosol | 3.5.1.53 | - | -
L-Proline:NAD+ 5-oxidoreductase | NAD + L-Proline <-> NADH + H+ + 1-Pyrroline-5-carboxylate | cytosol | 1.5.1.2 | - | -
L-Proline:NADP+ 5-oxidoreductase | NADP + L-Proline <-> NADPH + H+ + 1-Pyrroline-5-carboxylate | cytosol | 1.5.1.2 | - | -
4-Guanidinobutanamide amidohydrolase | H2O + 4-Guanidinobutanamide -> NH3 + 4-Guanidinobutanoate | cytosol | 3.5.1.4 | - | -
trans-4-Hydroxy-L-proline:NAD+ 5-oxidoreductase | NAD + trans-4-Hydroxy-L-proline <-> NADH + H+ + 3-Hydroxy-L-1-pyrroline-5-carboxylate | cytosol | 1.5.1.2, 1.5.1.12 | - | -
trans-4-Hydroxy-L-proline:NADP+ 5-oxidoreductase | NADP + trans-4-Hydroxy-L-proline <-> NADPH + H+ + 3-Hydroxy-L-1-pyrroline-5-carboxylate | cytosol | 1.5.1.2, 1.5.1.12 | - | -
N4-Acetylaminobutanal:NAD+ oxidoreductase | H2O + NAD + N4-Acetylaminobutanal -> NADH + 2 H+ + 4-Acetamidobutanoate | cytosol | 1.2.1.3 | - | -
rxn05124 | H2O + O2 + gamma-L-Glutamylputrescine -> NH3 + H2O2 + gamma-glutamyl-gamma-butyraldehyde | cytosol | 1.4.3.- | - | -